Generated by homology with MetaCyc database (JunGeng/Microbiota-D3): partial TCA cycle (obligate autotrophs)
Organism: Alistipes shahii WAL 8301
3 reactions and 3 genes.

1. glutamate dehydrogenase 1 (NADP-dependent);glutamate dehydrogenase 2 (NADP-dependent);glutamate dehydrogenase (NADP-dependent);L-glutamate:NADP+ oxidoreductase (deaminating), EC 1.4.1.4
   L-glutamate + NADP+ + H2O ⇌ 2-oxoglutarate + ammonium + NADPH + H+  (system)
   Genes: gdhA or gdhA

2. fumarase;fumarate hydratase;fumarase C;fumarase A;fumarase B, EC 4.2.1.2
   (S)-malate ⇌ fumarate + H2O  (system)
   Genes: NQ492_RS09185

3. malate dehydrogenase;malate dehydrogenase (NAD-linked);malate dehydrogenase (NAD), EC 1.1.1.37
   (S)-malate + NAD+ ⇌ NADH + oxaloacetate + H+  (system)
   Genes: mdh